A KEGG organism pathway
Organism: Abyssalbus ytuae (Prokaryotes > Bacteria > Bacteroidota > Abyssalbus)
Projected from a reference pathway through KEGG orthologs, so not all of it need apply to this organism.

[Reaction sequence 1]
1) Pyruvate => (S)-2-Acetolactate. (S)-2-Acetolactate + CO2 <=> 2 Pyruvate (R00226, EC 2.2.1.6). Catalysed by acetolactate synthase I/II/III large subunit: ilvB (MQE35_00045); acetolactate synthase I/III small subunit: ilvN (MQE35_00040).
2) (S)-2-Acetolactate <=> 3-Hydroxy-3-methyl-2-oxobutanoic acid (R05071, EC 1.1.1.86). Catalysed by ketol-acid reductoisomerase: ilvC (MQE35_00035).
3) 3-Hydroxy-3-methyl-2-oxobutanoic acid => (R)-2,3-Dihydroxy-3-methylbutanoate. (R)-2,3-Dihydroxy-3-methylbutanoate + NADP+ <=> 3-Hydroxy-3-methyl-2-oxobutanoic acid + NADPH + H+ (R04440, EC 1.1.1.86). Catalysed by ketol-acid reductoisomerase: ilvC.
- Alternative to steps 2-3: (S)-2-Acetolactate => (R)-2,3-Dihydroxy-3-methylbutanoate. (R)-2,3-Dihydroxy-3-methylbutanoate + NADP+ <=> (S)-2-Acetolactate + NADPH + H+ (R04439, EC 1.1.1.86). Catalysed by ketol-acid reductoisomerase: ilvC.
4) (R)-2,3-Dihydroxy-3-methylbutanoate => 3-Methyl-2-oxobutanoic acid. (R)-2,3-Dihydroxy-3-methylbutanoate <=> 3-Methyl-2-oxobutanoic acid + H2O (R04441, EC 4.2.1.9). Catalysed by dihydroxy-acid dehydratase: ilvD (MQE35_00050).
5) 3-Methyl-2-oxobutanoic acid <=> L-Valine. L-Valine + 2-Oxoglutarate <=> 3-Methyl-2-oxobutanoic acid + L-Glutamate (R01214, EC 2.6.1.42). Catalysed by branched-chain amino acid aminotransferase: MQE35_00745, MQE35_03300.
6) New starting compound: 2-Oxobutanoate => (S)-2-Aceto-2-hydroxybutanoate. Pyruvate + 2-Oxobutanoate <=> (S)-2-Aceto-2-hydroxybutanoate + CO2 (R08648, EC 2.2.1.6). Catalysed by acetolactate synthase I/II/III large subunit: ilvB; acetolactate synthase I/III small subunit: ilvN.
7) (S)-2-Aceto-2-hydroxybutanoate <=> (R)-3-Hydroxy-3-methyl-2-oxopentanoate (R05069, EC 1.1.1.86). Catalysed by ketol-acid reductoisomerase: ilvC.
8) (R)-3-Hydroxy-3-methyl-2-oxopentanoate => (R)-2,3-Dihydroxy-3-methylpentanoate. (R)-2,3-Dihydroxy-3-methylpentanoate + NADP+ <=> (R)-3-Hydroxy-3-methyl-2-oxopentanoate + NADPH + H+ (R05068, EC 1.1.1.86). Catalysed by ketol-acid reductoisomerase: ilvC.
9) (R)-2,3-Dihydroxy-3-methylpentanoate => (S)-3-Methyl-2-oxopentanoic acid. (R)-2,3-Dihydroxy-3-methylpentanoate <=> (S)-3-Methyl-2-oxopentanoic acid + H2O (R05070, EC 4.2.1.9). Catalysed by dihydroxy-acid dehydratase: ilvD.
10) (S)-3-Methyl-2-oxopentanoic acid <=> L-Isoleucine. L-Isoleucine + 2-Oxoglutarate <=> (S)-3-Methyl-2-oxopentanoic acid + L-Glutamate (R02199, EC 2.6.1.42). Catalysed by branched-chain amino acid aminotransferase: MQE35_00745, MQE35_03300.

[Reaction sequence 2]
1) Oxaloacetate + Acetyl-CoA => Citrate. Citrate + CoA <=> Acetyl-CoA + H2O + Oxaloacetate (R00351, EC 2.3.3.1). Catalysed by citrate synthase: MQE35_11790.
2) Citrate => Isocitrate. Citrate <=> cis-Aconitate + H2O (R01325, EC 4.2.1.3). Catalysed by aconitate hydratase A / 2-methylisocitrate dehydratase: MQE35_03195. Then: Isocitrate <=> cis-Aconitate + H2O (R01900, EC 4.2.1.3). Catalysed by aconitate hydratase A / 2-methylisocitrate dehydratase: MQE35_03195. Alternatively: Citrate <=> Isocitrate (R01324, EC 4.2.1.3). Catalysed by aconitate hydratase A / 2-methylisocitrate dehydratase: MQE35_03195.
3) Isocitrate => 2-Oxoglutarate. Isocitrate + NADP+ <=> Oxalosuccinate + NADPH + H+ (R01899, EC 1.1.1.42). Catalysed by isocitrate dehydrogenase: MQE35_16305. Then: Oxalosuccinate <=> 2-Oxoglutarate + CO2 (R00268, EC 1.1.1.42). Catalysed by isocitrate dehydrogenase: MQE35_16305. Alternatively: Isocitrate + NADP+ <=> 2-Oxoglutarate + CO2 + NADPH + H+ (R00267, EC 1.1.1.42). Catalysed by isocitrate dehydrogenase: MQE35_16305.

[Reaction sequence 3]
1) Pyruvate => (R)-2-Methylmalate. Acetyl-CoA + Pyruvate + H2O <=> (R)-2-Methylmalate + CoA (R07399, EC 2.3.3.21). Catalysed by (R)-citramalate synthase: MQE35_17975.
2) (R)-2-Methylmalate => 2-Methylmaleate. (R)-2-Methylmalate <=> 2-Methylmaleate + H2O (R03896, EC 4.2.1.35). Catalysed by 3-isopropylmalate/(R)-2-methylmalate dehydratase large subunit: leuC (MQE35_17985); 3-isopropylmalate/(R)-2-methylmalate dehydratase small subunit: leuD (MQE35_17980).
3) 2-Methylmaleate => D-erythro-3-Methylmalate. 2-Methylmaleate + H2O <=> D-erythro-3-Methylmalate (R03898, EC 4.2.1.35). Catalysed by 3-isopropylmalate/(R)-2-methylmalate dehydratase large subunit: leuC; 3-isopropylmalate/(R)-2-methylmalate dehydratase small subunit: leuD.
4) D-erythro-3-Methylmalate => 2-Oxobutanoate. 2-Oxobutanoate + CO2 + NADH + H+ <=> D-erythro-3-Methylmalate + NAD+ (R00994, EC 1.1.1.85). Catalysed by 3-isopropylmalate dehydrogenase: leuB (MQE35_16350), leuB (MQE35_17970).

[Reaction sequence 4]
1) 3-Methyl-2-oxobutanoic acid + Acetyl-CoA => alpha-Isopropylmalate. alpha-Isopropylmalate + CoA <=> Acetyl-CoA + 3-Methyl-2-oxobutanoic acid + H2O (R01213, EC 2.3.3.13). Catalysed by 2-isopropylmalate synthase: MQE35_16355.
2) alpha-Isopropylmalate => (2R,3S)-3-Isopropylmalate. alpha-Isopropylmalate <=> 2-Isopropylmaleate + H2O (R03968, EC 4.2.1.33). Catalysed by 3-isopropylmalate/(R)-2-methylmalate dehydratase large subunit: leuC; 3-isopropylmalate/(R)-2-methylmalate dehydratase small subunit: leuD. Then: (2R,3S)-3-Isopropylmalate <=> 2-Isopropylmaleate + H2O (R04001, EC 4.2.1.33). Catalysed by 3-isopropylmalate/(R)-2-methylmalate dehydratase large subunit: leuC; 3-isopropylmalate/(R)-2-methylmalate dehydratase small subunit: leuD.
3) (2R,3S)-3-Isopropylmalate => 4-Methyl-2-oxopentanoate. (2R,3S)-3-Isopropylmalate + NAD+ <=> (2S)-2-Isopropyl-3-oxosuccinate + NADH + H+ (R04426, EC 1.1.1.85). Catalysed by 3-isopropylmalate dehydrogenase: leuB. Then: 4-Methyl-2-oxopentanoate + CO2 <=> (2S)-2-Isopropyl-3-oxosuccinate (R01652). Non-enzymatic.

[Reaction sequence 5]
1) Pyruvate + Thiamin diphosphate => 2-(alpha-Hydroxyethyl)thiamine diphosphate. Pyruvate + Thiamin diphosphate <=> 2-(alpha-Hydroxyethyl)thiamine diphosphate + CO2 (R00014, EC 1.2.4.1, 2.2.1.6). Catalysed by pyruvate dehydrogenase E1 component subunit alpha: pdhA (MQE35_04340); pyruvate dehydrogenase E1 component subunit beta: MQE35_06065; acetolactate synthase I/II/III large subunit: ilvB; acetolactate synthase I/III small subunit: ilvN.
2) 2-(alpha-Hydroxyethyl)thiamine diphosphate + Enzyme N6-(lipoyl)lysine <=> [Dihydrolipoyllysine-residue acetyltransferase] S-acetyldihydrolipoyllysine + Thiamin diphosphate (R03270, EC 1.2.4.1). Catalysed by pyruvate dehydrogenase E1 component subunit alpha: pdhA; pyruvate dehydrogenase E1 component subunit beta: MQE35_06065.
3) [Dihydrolipoyllysine-residue acetyltransferase] S-acetyldihydrolipoyllysine => Acetyl-CoA + Enzyme N6-(dihydrolipoyl)lysine. Acetyl-CoA + Enzyme N6-(dihydrolipoyl)lysine <=> CoA + [Dihydrolipoyllysine-residue acetyltransferase] S-acetyldihydrolipoyllysine (R02569, EC 2.3.1.12). Catalysed by pyruvate dehydrogenase E2 component (dihydrolipoyllysine-residue acetyltransferase): MQE35_04335.
- Alternative to steps 1-3: Pyruvate => Acetyl-CoA. Pyruvate + CoA + NAD+ <=> Acetyl-CoA + CO2 + NADH + H+ (R00209, EC 1.2.1.104). Catalysed by pyruvate dehydrogenase E1 component subunit alpha: pdhA; pyruvate dehydrogenase E1 component subunit beta: MQE35_06065; dihydrolipoyl dehydrogenase: lpdA (MQE35_00285), lpdA (MQE35_01695); pyruvate dehydrogenase E2 component (dihydrolipoyllysine-residue acetyltransferase): MQE35_04335. Alternatively: 2 Reduced ferredoxin + Acetyl-CoA + CO2 + 2 H+ <=> 2 Oxidized ferredoxin + Pyruvate + CoA (R01196, EC 1.2.7.1, 1.2.7.11). Catalysed by 2-oxoglutarate/2-oxoacid ferredoxin oxidoreductase subunit alpha: MQE35_17720; 2-oxoglutarate/2-oxoacid ferredoxin oxidoreductase subunit beta: MQE35_17715; pyruvate-ferredoxin/flavodoxin oxidoreductase: nifJ (MQE35_17730). Alternatively: Pyruvate + CoA + Oxidized flavodoxin <=> Acetyl-CoA + CO2 + Reduced flavodoxin (R10866, EC 1.2.8.1). Catalysed by pyruvate-ferredoxin/flavodoxin oxidoreductase: nifJ.
4) Enzyme N6-(dihydrolipoyl)lysine => Enzyme N6-(lipoyl)lysine. Enzyme N6-(dihydrolipoyl)lysine + NAD+ <=> Enzyme N6-(lipoyl)lysine + NADH + H+ (R07618, EC 1.8.1.4). Catalysed by dihydrolipoyl dehydrogenase: lpdA.

[Reaction sequence 6 (genes listed for only part of it)]
1) L-Glutamate => N-Acetyl-L-glutamate. Reaction R00259. No gene is listed for this step.
2) N-Acetyl-L-glutamate => N-Acetyl-L-glutamate 5-phosphate. ATP + N-Acetyl-L-glutamate <=> ADP + N-Acetyl-L-glutamate 5-phosphate (R02649, EC 2.7.2.8). Catalysed by acetylglutamate kinase: argB (MQE35_00230).
3) N-Acetyl-L-glutamate 5-phosphate => N-Acetyl-L-glutamate 5-semialdehyde. N-Acetyl-L-glutamate 5-semialdehyde + Orthophosphate + NADP+ <=> N-Acetyl-L-glutamate 5-phosphate + NADPH + H+ (R03443, EC 1.2.1.38). Catalysed by N-acetyl-gamma-glutamyl-phosphate reductase: argC (MQE35_00210).
4) N-Acetyl-L-glutamate 5-semialdehyde => N-Acetylornithine. N-Acetylornithine + 2-Oxoglutarate <=> N-Acetyl-L-glutamate 5-semialdehyde + L-Glutamate (R02283, EC 2.6.1.11). Catalysed by acetylornithine/N-succinyldiaminopimelate aminotransferase: MQE35_00215, MQE35_02510.
5) N-Acetylornithine => L-Ornithine. N-Acetylornithine + H2O <=> Acetate + L-Ornithine (R00669, EC 3.5.1.16). Catalysed by acetylornithine deacetylase: MQE35_00235.

[Further reactions]
- L-Aspartate => 4-Phospho-L-aspartate. ATP + L-Aspartate <=> ADP + 4-Phospho-L-aspartate (R00480, EC 2.7.2.4). Catalysed by aspartate kinase: MQE35_10530.
- 4-Phospho-L-aspartate => L-Aspartate 4-semialdehyde. L-Aspartate 4-semialdehyde + Orthophosphate + NADP+ <=> 4-Phospho-L-aspartate + NADPH + H+ (R02291, EC 1.2.1.11). Catalysed by aspartate-semialdehyde dehydrogenase: MQE35_08265.
- Links 2-Oxoglutarate + L-Phenylalanine and L-Glutamate + Phenylpyruvate. L-Phenylalanine + 2-Oxoglutarate <=> Phenylpyruvate + L-Glutamate (R00694, EC 2.6.1.1). Catalysed by aspartate aminotransferase: MQE35_03585, MQE35_14790.
- Links 2-Oxoglutarate + L-Tyrosine and L-Glutamate + 3-(4-Hydroxyphenyl)pyruvate. L-Tyrosine + 2-Oxoglutarate <=> 3-(4-Hydroxyphenyl)pyruvate + L-Glutamate (R00734, EC 2.6.1.1). Catalysed by aspartate aminotransferase: MQE35_03585, MQE35_14790.
- 2-Oxoglutarate => Succinyl-CoA. 2 Reduced ferredoxin + Succinyl-CoA + CO2 + 2 H+ <=> 2 Oxidized ferredoxin + 2-Oxoglutarate + CoA (R01197, EC 1.2.7.11, 1.2.7.3). Catalysed by 2-oxoglutarate/2-oxoacid ferredoxin oxidoreductase subunit alpha: MQE35_17720; 2-oxoglutarate/2-oxoacid ferredoxin oxidoreductase subunit beta: MQE35_17715.
- 2-Oxoglutarate => Succinyl-CoA. 2-Oxoglutarate + CoA + NAD+ <=> Succinyl-CoA + CO2 + NADH + H+ (R08549, EC 1.2.1.105). Catalysed by 2-oxoglutarate dehydrogenase E1 component: MQE35_07045; dihydrolipoyl dehydrogenase: lpdA; 2-oxoglutarate dehydrogenase E2 component (dihydrolipoamide succinyltransferase): odhB (MQE35_07040), MQE35_14695.
- 2-Oxoadipate => Glutaryl-CoA. 2-Oxoadipate + CoA + NAD+ <=> Glutaryl-CoA + CO2 + NADH + H+ (R01933, EC 1.2.1.-). Catalysed by dihydrolipoyl dehydrogenase: lpdA; 2-oxoglutarate dehydrogenase E2 component (dihydrolipoamide succinyltransferase): odhB, MQE35_14695.
- 3-Methyl-2-oxobutanoic acid => 2-Methylpropanoyl-CoA. 3-Methyl-2-oxobutanoic acid + CoA + NAD+ <=> 2-Methylpropanoyl-CoA + CO2 + NADH + H+ (R01210, EC 1.2.1.25). Catalysed by dihydrolipoyl dehydrogenase: lpdA.
- 2-Oxobutanoate <=> (S)-2-Aminobutanoate. (S)-2-Aminobutanoate + 2-Oxoglutarate <=> 2-Oxobutanoate + L-Glutamate (R10991, EC 2.6.1.42). Catalysed by branched-chain amino acid aminotransferase: MQE35_00745, MQE35_03300.
- (S)-3-Methyl-2-oxopentanoic acid => (S)-2-Methylbutanoyl-CoA. (S)-3-Methyl-2-oxopentanoic acid + CoA + NAD+ <=> (S)-2-Methylbutanoyl-CoA + CO2 + NADH + H+ (R03171, EC 1.2.1.25). Catalysed by dihydrolipoyl dehydrogenase: lpdA.
- Oxaloacetate <=> L-Aspartate. L-Aspartate + 2-Oxoglutarate <=> Oxaloacetate + L-Glutamate (R00355, EC 2.6.1.1). Catalysed by aspartate aminotransferase: MQE35_03585, MQE35_14790.
- alpha-Isopropylmalate => (2R,3S)-3-Isopropylmalate. (2R,3S)-3-Isopropylmalate <=> alpha-Isopropylmalate (R10170, EC 4.2.1.33). Catalysed by 3-isopropylmalate/(R)-2-methylmalate dehydratase large subunit: leuC; 3-isopropylmalate/(R)-2-methylmalate dehydratase small subunit: leuD.
- (2R,3S)-3-Isopropylmalate => 4-Methyl-2-oxopentanoate. (2R,3S)-3-Isopropylmalate + NAD+ <=> 4-Methyl-2-oxopentanoate + CO2 + NADH + H+ (R10052, EC 1.1.1.85). Catalysed by 3-isopropylmalate dehydrogenase: leuB.
- 4-Methyl-2-oxopentanoate <=> L-Leucine. L-Leucine + 2-Oxoglutarate <=> 4-Methyl-2-oxopentanoate + L-Glutamate (R01090, EC 2.6.1.42). Catalysed by branched-chain amino acid aminotransferase: MQE35_00745, MQE35_03300.
- 4-Methyl-2-oxopentanoate => 3-Methylbutanoyl-CoA. 4-Methyl-2-oxopentanoate + CoA + NAD+ <=> 3-Methylbutanoyl-CoA + CO2 + NADH + H+ (R01651, EC 1.2.1.25). Catalysed by dihydrolipoyl dehydrogenase: lpdA.
- 2-(2'-Methylthio)ethylmalic acid <=> 3-(2'-Methylthio)ethylmalic acid (R08620, EC 4.2.1.170). Catalysed by 3-isopropylmalate/(R)-2-methylmalate dehydratase large subunit: leuC.
- Links 2-Oxo-5-methylthiopentanoic acid and Homomethionine. 2-Oxo-5-methylthiopentanoic acid + L-Amino acid <=> Homomethionine + 2-Oxo acid (R08622, EC 2.6.1.-). Catalysed by branched-chain amino acid aminotransferase: MQE35_00745, MQE35_03300.
- 2-(3'-Methylthio)propylmalic acid <=> 3-(3'-Methylthio)propylmalic acid (R08624, EC 4.2.1.170). Catalysed by 3-isopropylmalate/(R)-2-methylmalate dehydratase large subunit: leuC.
- Links 2-Oxo-6-methylthiohexanoic acid and Dihomomethionine. 2-Oxo-6-methylthiohexanoic acid + L-Amino acid <=> Dihomomethionine + 2-Oxo acid (R08626, EC 2.6.1.-). Catalysed by branched-chain amino acid aminotransferase: MQE35_00745, MQE35_03300.
- 2-(4'-Methylthio)butylmalic acid <=> 3-(4'-Methylthio)butylmalic acid (R08628, EC 4.2.1.170). Catalysed by 3-isopropylmalate/(R)-2-methylmalate dehydratase large subunit: leuC.
- 2-(5'-Methylthio)pentylmalic acid <=> 3-(5'-Methylthio)pentylmalic acid (R08634, EC 4.2.1.170). Catalysed by 3-isopropylmalate/(R)-2-methylmalate dehydratase large subunit: leuC.
- 2-(6'-Methylthio)hexylmalic acid <=> 3-(6'-Methylthio)hexylmalic acid (R08641, EC 4.2.1.170). Catalysed by 3-isopropylmalate/(R)-2-methylmalate dehydratase large subunit: leuC.
- 2-(7'-Methylthio)heptylmalic acid <=> 3-(7'-Methylthio)heptylmalic acid (R08645, EC 4.2.1.170). Catalysed by 3-isopropylmalate/(R)-2-methylmalate dehydratase large subunit: leuC.

Name of this pathway: 2-Oxocarboxylic acid metabolism - Abyssalbus ytuae
KEGG pathway fbm01210
Class: Pathway map

[Modules complete in this genome]
- Valine/isoleucine biosynthesis, pyruvate => valine / 2-oxobutanoate => isoleucine (M00019)
- Citrate cycle, first carbon oxidation, oxaloacetate => 2-oxoglutarate (M00010)
- Citrate cycle, second carbon oxidation, 2-oxoglutarate => oxaloacetate (M00011)
- Isoleucine biosynthesis, pyruvate => 2-oxobutanoate (M00535)
- Leucine biosynthesis, 2-oxoisovalerate => 2-oxoisocaproate (M00432)
- Pyruvate oxidation, pyruvate => acetyl-CoA (M00307)
